One subsystem of AGORA2 Escherichia coli PA10, a genome-scale metabolic model of Escherichia coli PA10, version 2.01: 36 reactions and 36 genes.

reaction | equation | compartment | EC | gene rule | PMID
5-deoxyadenosine nuclosidase | 5-Deoxyadenosine + H2O => 5-deoxyribose + Adenine | cytosol | - | - | -
Trans-aconitate methyltransferase | trans-Aconitate + S-Adenosyl-L-methionine => E-3-carboxy-2-pentenedioate 6-methyl ester + S-Adenosyl-L-homocysteine | cytosol | 2.1.1.144 | ECPA10_RS11405 | -
acetylornithine transaminase | N(2)-acetyl-L-ornithine + 2-Oxoglutarate <=> 2-acetamido-5-oxopentanoate + L-glutamate | cytosol | 2.6.1.11 | 1005494.3.4958_7.peg | -
glutamate 5-kinase | ATP + L-glutamate => ADP + L-Glutamate 5-phosphate | cytosol | 2.7.2.11 | 1005494.3.331.peg | -
Glutamate-5-semialdehyde dehydrogenase, reversible | L-Glutamate 5-phosphate + H+ + NADPH <=> L-Glutamate 5-semialdehyde + NADP+ + phosphate | cytosol | 1.2.1.41 | ECPA10_RS01820 | -
ornithine transacetylase | N(2)-acetyl-L-ornithine + L-glutamate <=> N-acetyl-L-glutamate(2-) + Ornithine | cytosol | 2.3.1.35 | 1005494.3.4957.peg | -
acetylglutamate kinase | N-acetyl-L-glutamate(2-) + ATP => N-acetyl-L-gamma-glutamyl phosphate(3-) + ADP | cytosol | 2.7.2.8 | ECPA10_RS27275 | -
Adenosylmethionine Decarboxylase | S-Adenosyl-L-methionine + H+ => S-Adenosylmethioninamine + CO2 | cytosol | 4.1.1.50 | ECPA10_RS00985 | -
allophanate hydrolase | Allophanate + H2O + 3 H+ => 2 CO2 + 2 Ammonium | cytosol | 3.5.1.54 | ECPA10_RS04575 and ECPA10_RS04570 | -
amidase | 4-Guanidinobutanamide + H2O => 4-Guanidinobutanoate + Ammonium | cytosol | 3.5.1.4 | ECPA10_RS01700 | -
amidase | H2O + 2-Phenylacetamide => Ammonium + phenylacetate | cytosol | 3.5.1.4 | ECPA10_RS01700 | -
amidase | Acetamide + H2O => Acetate + Ammonium | cytosol | 3.5.1.4 | ECPA10_RS01700 | -
amidase | Acrylamide + H2O => acrylate + Ammonium | cytosol | 3.5.1.4 | ECPA10_RS01700 | -
arginine decarboxylase | L-arginine + H+ => agmatinium(2+) + CO2 | cytosol | 4.1.1.19 | ECPA10_RS28190 or ECPA10_RS21490 | -
agmatinase | agmatinium(2+) + H2O => Putrescine + Urea | cytosol | 3.5.3.11 | ECPA10_RS21480 | -
Putrescine Transaminase | 2-Oxoglutarate + Putrescine => 4-Aminobutanal + L-glutamate | cytosol | 2.6.1.29 | ECPA10_RS22225 | -
urease | H2O + 2 H+ + Urea => CO2 + 2 Ammonium | cytosol | 3.5.1.5 | (ECPA10_RS07345 and ECPA10_RS07335 and ECPA10_RS07340) or (ECPA10_RS07355 and ECPA10_RS07330 and ECPA10_RS07350 and ECPA10_RS07360) | -
Arginine succinyltransferase | L-arginine + Succinyl-CoA => CoA + H+ + N2-Succinyl-L-arginine | cytosol | 2.3.1.109 | ECPA10_RS13285 | -
Succinylarginine dihydrolase | 2 H2O + 2 H+ + N2-Succinyl-L-arginine => CO2 + 2 Ammonium + N2-Succinyl-L-ornithine | cytosol | 2.6.1.69 | ECPA10_RS13275 | -
Succinylornithine transaminase | 2-Oxoglutarate + N2-Succinyl-L-ornithine => L-glutamate + N2-Succinyl-L-glutamate 5-semialdehyde | cytosol | 2.6.1.81 | ECPA10_RS13290 | -
Succinylglutamic semialdehyde dehydrogenase | H2O + NAD+ + N2-Succinyl-L-glutamate 5-semialdehyde => 2 H+ + NADH + N2-Succinyl-L-glutamate | cytosol | 1.2.1.71 | ECPA10_RS13280 | -
Succinylglutamate desuccinylase | H2O + N2-Succinyl-L-glutamate => L-glutamate + Succinate | cytosol | 3.5.1.96 | ECPA10_RS13270 | -
Carbamate kinase | ATP + CO2 + Ammonium => ADP + Carbamoyl phosphate + 2 H+ | cytosol | - | ECPA10_RS03705 or ECPA10_RS02615 | -
L-Erythro-4-Hydroxyglutamate:2-Oxoglutarate Aminotransferase | 2-Oxoglutarate + erythro-4-hydroxy-L-glutamate(1-) => 4-hydroxy-2-oxoglutarate(2-) + L-glutamate | cytosol | 2.6.1.1 | ECPA10_RS06090 | -
2-dehydro-3-deoxy-phosphogluconate aldolase | 4-hydroxy-2-oxoglutarate(2-) <=> glyoxylate + Pyruvate | cytosol | 4.1.2.14 | ECPA10_RS13855 and ECPA10_RS13855 | -
gamma-glutamyl-gamma aminobutyric acid dehydrogenase | gamma-glutamyl-gamma-butyraldehyde + H2O + NADP+ <=> gamma-glutamyl-gamma aminobutyric acid + 2 H+ + NADPH | cytosol | 1.2.1.- | ECPA10_RS10455 | -
Gamma-glutamyl-gamma aminobutyric acid dehydrogenase, NAD | gamma-glutamyl-gamma-butyraldehyde + H2O + NAD+ <=> gamma-glutamyl-gamma aminobutyric acid + 2 H+ + NADH | cytosol | 1.2.1.- | ECPA10_RS10455 | -
methylthioadenosine nucleosidase | 5-Methylthioadenosine + H2O => 5-Methylthio-D-ribose + Adenine | cytosol | 3.2.2.16 | ECPA10_RS01185 and ECPA10_RS01185 | -
L-ProlineNADP+ 5-oxidoreductase | NADP+ + L-proline <=> 1-Pyrroline-5-carboxylate + 2 H+ + NADPH | cytosol | 1.5.1.2 | ECPA10_RS02955 | -
L-ProlineNAD+ 5-Oxidoreductase | NAD+ + L-proline => 1-Pyrroline-5-carboxylate + 2 H+ + NADH | cytosol | 1.5.1.2, 1.5.99.8 | ECPA10_RS02955 | -
Proline Dehydrogenase | FAD + L-proline => 1-Pyrroline-5-carboxylate + FADH2 + H+ | cytosol | 1.5.-.-, 1.5.99.8 | ECPA10_RS07025 | -
Proline dehydrogenase (trans-4-Hydroxy-L-proline) | trans-4-hydroxy-L-proline + FAD <=> L-1-Pyrroline-3-hydroxy-5-carboxylate + FADH2 + H+ | cytosol | 1.5.99.8 | ECPA10_RS07025 | -
Glutathionylspermidine amidase | Glutathionylspermidine + H2O => Reduced glutathione + Spermidine | cytosol | 3.5.1.78 | ECPA10_RS21790 | -
Glutathionylspermidine synthetase | ATP + Reduced glutathione + Spermidine => ADP + Glutathionylspermidine + H+ + phosphate | cytosol | 6.3.1.8 | ECPA10_RS21790 | -
Spermidine acetyltransferase | Acetyl-CoA + Spermidine => N(1)-acetylspermidinium(2+) + CoA + H+ | cytosol | 2.3.1.57 | ECPA10_RS12155 | -
Spermidine acetyltransferase (N8) | Acetyl-CoA + Spermidine => CoA + H+ + N(8)-acetylspermidinium(2+) | cytosol | 2.3.1.57, 2.6.1.29 | ECPA10_RS12155 | -

Genes: ECPA10_RS27275, ECPA10_RS11405, 1005494.3.4958_7.peg, ECPA10_RS00985, ECPA10_RS21480, ECPA10_RS04575, ECPA10_RS04570, ECPA10_RS01700, ECPA10_RS28190, ECPA10_RS21490, ECPA10_RS13285, ECPA10_RS03705, ECPA10_RS02615, ECPA10_RS13855, ECPA10_RS06090, ECPA10_RS01820, ECPA10_RS10455, 1005494.3.331.peg, ECPA10_RS21790, ECPA10_RS01185, 1005494.3.4957.peg, ECPA10_RS02955, ECPA10_RS07025, ECPA10_RS22225, ECPA10_RS13275, ECPA10_RS13270, ECPA10_RS13280, ECPA10_RS13290, ECPA10_RS12155, ECPA10_RS07345, ECPA10_RS07335, ECPA10_RS07340, ECPA10_RS07355, ECPA10_RS07330, ECPA10_RS07350, ECPA10_RS07360

Subsystem: Arginine and proline metabolism